# Cardiolipin Biosynthesis CL(16:0/18:1(11Z)/20:4(5Z,8Z,11Z,14Z)/18:1(11Z)) (SMP0068637, PW069650)

Organism: Mus musculus
Category: Metabolic

## Summary
Cardiolipin (CL) is an important component of the inner mitochondrial membrane where it constitutes about 20% of the total lipid composition. It is essential for the optimal function of numerous enzymes that are involved in mitochondrial energy metabolism (Wikipedia). Cardiolipin biosynthesis occurs mainly in the mitochondria, but there also exists an alternative synthesis route for CDP-diacylglycerol that takes place in the endoplasmic reticulum. This second route may supplement this pathway. All membrane-localized enzymes are coloured dark green in the image. First, dihydroxyacetone phosphate (or glycerone phosphate) from glycolysis is used by the cytosolic enzyme glycerol-3-phosphate dehydrogenase [NAD(+)] to synthesize sn-glycerol 3-phosphate. Second, the mitochondrial outer membrane enzyme glycerol-3-phosphate acyltransferase esterifies an acyl-group to the sn-1 position of sn-glycerol 3-phosphate to form 1-acyl-sn-glycerol 3-phosphate (lysophosphatidic acid or LPA). Third, the enzyme 1-acyl-sn-glycerol-3-phosphate acyltransferase converts LPA into phosphatidic acid (PA or 1,2-diacyl-sn-glycerol 3-phosphate) by esterifying an acyl-group to the sn-2 position of the glycerol backbone. PA is then transferred to the inner mitochondrial membrane to continue cardiolipin synthesis. Fourth, magnesium-dependent phosphatidate cytidylyltransferase catalyzes the conversion of PA into CDP-diacylglycerol. Fifth, CDP-diacylglycerol--glycerol-3-phosphate 3-phosphatidyltransferase synthesizes phosphatidylglycerophosphate (PGP). Sixth, phosphatidylglycerophosphatase and protein-tyrosine phosphatase dephosphorylates PGP to form phosphatidylglycerol (PG). Last, cardiolipin synthase catalyzes the synthesis of cardiolipin by transferring a phosphatidyl group from a second CDP-diacylglycerol to PG. It requires a divalent metal cation cofactor.

## Steps
1. NADH + Dihydroxyacetone phosphate + Hydrogen Ion => NAD + Glycerol 3-phosphate; enzyme: Glycerol-3-phosphate dehydrogenase [NAD(+)], cytoplasmic (Gpd1)
2. Palmityl-CoA + Glycerol 3-phosphate => Coenzyme A + LPA(16:0/0:0); enzyme: Glycerol-3-phosphate acyltransferase 1, mitochondrial (Gpam)
3. LPA(16:0/0:0) + cis-Vaccenoyl-CoA => Coenzyme A + PA(16:0/18:1(11Z)); enzyme: 1-acyl-sn-glycerol-3-phosphate acyltransferase epsilon (Agpat5)
4. Transport: PA(16:0/18:1(11Z)) [Mitochondrial Outer Membrane] => PA(16:0/18:1(11Z)) [Mitochondrial Inner Membrane]
5. Cytidine triphosphate + PA(16:0/18:1(11Z)) => CDP-DG(16:0/18:1(11Z)) + Pyrophosphate; enzyme: Phosphatidate cytidylyltransferase 2 (Cds2); EC 2.7.7.41
6. CDP-DG(16:0/18:1(11Z)) + Glycerol 3-phosphate => Cytidine monophosphate + PGP(16:0/18:1(11Z)); enzyme: CDP-diacylglycerol--glycerol-3-phosphate 3-phosphatidyltransferase, mitochondrial (Pgs1); EC 2.7.8.5
7. Water + PGP(16:0/18:1(11Z)) => PG(16:0/18:1(11Z)) + Phosphate; enzyme: Phosphatidylglycerophosphatase and protein-tyrosine phosphatase 1 (Ptpmt1)
8. CDP-DG(20:4(5Z,8Z,11Z,14Z)/18:1(11Z)) + PG(16:0/18:1(11Z)) => Cytidine monophosphate + CL(16:0/18:1(11Z)/20:4(5Z,8Z,11Z,14Z)/18:1(11Z)); enzyme: Cardiolipin synthase (CMP-forming) (Crls1)

## Linked pathways
Glycolysis via Dihydroxyacetone phosphate

## Proteins
Glycerol-3-phosphate acyltransferase 1, mitochondrial (Gpam, Q61586); Phosphatidylglycerophosphatase and protein-tyrosine phosphatase 1 (Ptpmt1, Q66GT5); CDP-diacylglycerol--glycerol-3-phosphate 3-phosphatidyltransferase, mitochondrial (Pgs1, Q8BHF7); Phosphatidate cytidylyltransferase 2 (Cds2, Q99L43); 1-acyl-sn-glycerol-3-phosphate acyltransferase epsilon (Agpat5, Q9D1E8); Cardiolipin synthase (CMP-forming) (Crls1, Q80ZM8); Glycerol-3-phosphate dehydrogenase [NAD(+)], cytoplasmic (Gpd1, P13707)

## Metabolites
CDP-DG(16:0/18:1(11Z)); CDP-DG(20:4(5Z,8Z,11Z,14Z)/18:1(11Z)); CL(16:0/18:1(11Z)/20:4(5Z,8Z,11Z,14Z)/18:1(11Z)); Coenzyme A; Cytidine monophosphate; Cytidine triphosphate; Dihydroxyacetone phosphate; Glycerol 3-phosphate; Hydrogen Ion; LPA(16:0/0:0); NAD; NADH; PA(16:0/18:1(11Z)); PG(16:0/18:1(11Z)); PGP(16:0/18:1(11Z)); Palmityl-CoA; Phosphate; Pyrophosphate; Water; cis-Vaccenoyl-CoA